Pathway: Folate transport and metabolism - Mycoplasma mycoides subsp. capri LC 95010
KEGG pathway mml04981
Organism: Mycoplasma mycoides subsp. capri LC 95010 (Prokaryotes > Bacteria > Mycoplasmatota > Mycoplasma)
Derived from the reference map by orthology, which does not show that the pathway is active here.
Class: Organismal Systems > Digestive system

## Genes
  MLC_4830: 5 formyltetrahydrofolate cyclo ligase [K01934; EC 6.3.3.2]
  glyA (MLC_8060): Serine hydroxymethyltransferase [K00600; EC 2.1.2.1]
